One subsystem of NP_bin_27_pep (JianfengLiu1/Biohydrogen_GEMs_iMeta), a genome-scale metabolic model of an organism or community that the file does not name: 21 reactions and 14 genes.
The model file names no subsystems; reactions are grouped by the subsystem or pathway that their identifiers have in BiGG, VMH, KEGG or MetaCyc, so a group may be only a fragment of its pathway.

1. Adenylosuccinate synthase, EC 6.3.4.4
   L-Aspartate + GTP + IMP -> N6-(1,2-Dicarboxyethyl)-AMP + GDP + 2 H+ + Phosphate  (cytosol)
   Genes: NP_bin_27_GM000196
   Rhea 15753, 15754; KEGG R01135; MetaNetX MNXR95495

2. Adenylsuccinate lyase, EC 4.3.2.2
   N6-(1,2-Dicarboxyethyl)-AMP <-> AMP + Fumarate  (cytosol)
   Genes: NP_bin_27_GM000150
   Rhea 16853, 16854; KEGG R01083; MetaNetX MNXR95493

3. Adenylosuccinate lyase, EC 4.3.2.2
   (S)-2-[5-Amino-1-(5-phospho-D-ribosyl)imidazole-4-carboxamido]succinate <-> 5-Amino-1-(5-Phospho-D-ribosyl)imidazole-4-carboxamide + Fumarate  (cytosol)
   Genes: NP_bin_27_GM000150
   Rhea 23920, 23921; KEGG R04559; MetaNetX MNXR108966

4. Phosphoribosylaminoimidazolecarboxamide formyltransferase, EC 2.1.2.3
   10-Formyltetrahydrofolate + 5-Amino-1-(5-Phospho-D-ribosyl)imidazole-4-carboxamide <-> 5-Formamido-1-(5-phospho-D-ribosyl)imidazole-4-carboxamide + 5,6,7,8-Tetrahydrofolate  (cytosol)
   Rhea 22192, 22193; KEGG R04560; MetaNetX MNXR95639

5. IMP cyclohydrolase, EC 2.1.2.3, 3.5.4.10
   H2O + IMP <-> 5-Formamido-1-(5-phospho-D-ribosyl)imidazole-4-carboxamide  (cytosol)
   Rhea 18445, 18446; KEGG R01127; MetaNetX MNXR100783

6. Phosphoribosylglycinamide formyltransferase, EC 2.1.2.2
   10-Formyltetrahydrofolate + N1-(5-Phospho-D-ribosyl)glycinamide <-> N2-Formyl-N1-(5-phospho-D-ribosyl)glycinamide + H+ + 5,6,7,8-Tetrahydrofolate  (cytosol)
   Genes: NP_bin_27_GM001574
   Rhea 15053, 15054; KEGG R04325; MetaNetX MNXR99623

7. Phosphoribosylformylglycinamidine synthase, EC 6.3.5.3
   ATP + N2-Formyl-N1-(5-phospho-D-ribosyl)glycinamide + L-Glutamine + H2O -> ADP + 2-(Formamido)-N1-(5-phospho-D-ribosyl)acetamidine + L-Glutamate + 2 H+ + Phosphate  (cytosol)
   Genes: NP_bin_27_GM001524
   Rhea 17129, 17130; MetaNetX MNXR138721

8. Phosphoribosylaminoimidazole synthase, EC 6.3.3.1
   ATP + 2-(Formamido)-N1-(5-phospho-D-ribosyl)acetamidine -> ADP + 5-amino-1-(5-phospho-D-ribosyl)imidazole + H+ + Phosphate  (cytosol)
   Genes: NP_bin_27_GM000195
   Rhea 23032, 23033; MetaNetX MNXR138720

9. Phosphoribosylaminoimidazole carboxylase, EC 6.3.4.18
   5-amino-1-(5-phospho-D-ribosyl)imidazole + ATP + Bicarbonate -> 5-phosphoribosyl-5-carboxyaminoimidazole + ADP + H+ + Phosphate  (cytosol)
   Genes: NP_bin_27_GM000516 or NP_bin_27_GM001025
   Rhea 19317, 19318; MetaNetX MNXR95644

10. Phosphoribosylaminoimidazole carboxylase (mutase rxn), EC 5.4.99.18
   5-amino-1-(5-phospho-D-ribosyl)imidazole-4-carboxylate <-> 5-phosphoribosyl-5-carboxyaminoimidazole  (cytosol)
   Genes: NP_bin_27_GM000516 or NP_bin_27_GM001025
   Rhea 13193, 13194; KEGG R07405; MetaNetX MNXR95645

11. Aminoimidazole riboside kinase
   Aminoimidazole-riboside + ATP -> ADP + 5-amino-1-(5-phospho-D-ribosyl)imidazole + 3 H+  (cytosol)
   MetaNetX MNXR95647

12. Aspartate carbamoyltransferase, EC 2.1.3.2
   L-Aspartate + Carbamoyl phosphate -> N-Carbamoyl-L-aspartate + H+ + Phosphate  (cytosol)
   Genes: NP_bin_27_GM000530
   Rhea 20013, 20014; KEGG R01397; MetaNetX MNXR96080

13. IMP dehydrogenase, EC 1.1.1.205
   H2O + IMP + Nicotinamide adenine dinucleotide -> H+ + Nicotinamide adenine dinucleotide - reduced + Xanthosine 5'-phosphate  (cytosol)
   Genes: NP_bin_27_GM002084
   Rhea 11708, 11709; KEGG R01130; MetaNetX MNXR100830

14. GMP synthase, EC 6.3.5.2
   ATP + Ammonium + Xanthosine 5'-phosphate -> AMP + GMP + 2 H+ + Diphosphate  (cytosol)
   Genes: NP_bin_27_GM000044
   Rhea 18301, 18302; KEGG R01230; MetaNetX MNXR100383

15. GMP synthase, EC 6.3.5.2
   ATP + L-Glutamine + H2O + Xanthosine 5'-phosphate -> AMP + L-Glutamate + GMP + 2 H+ + Diphosphate  (cytosol)
   Genes: NP_bin_27_GM000044
   Rhea 11680, 11681; KEGG R01231; MetaNetX MNXR100384

16. Orotidine-5'-phosphate decarboxylase, EC 4.1.1.23
   H+ + Orotidine 5'-phosphate -> CO2 + UMP  (cytosol)
   Genes: NP_bin_27_GM000618
   Rhea 11596, 11597; KEGG R00965; MetaNetX MNXR102190

17. Orotate phosphoribosyltransferase, EC 2.4.2.10
   Orotidine 5'-phosphate + Diphosphate <-> Orotate + 5-Phospho-alpha-D-ribose 1-diphosphate  (cytosol)
   Genes: NP_bin_27_GM000636 or NP_bin_27_GM001202
   Rhea 10380, 10381; KEGG R01870; MetaNetX MNXR102231

18. Glutamine phosphoribosyldiphosphate amidotransferase, EC 2.4.2.14
   L-Glutamine + H2O + 5-Phospho-alpha-D-ribose 1-diphosphate -> L-Glutamate + Diphosphate + 5-Phospho-beta-D-ribosylamine  (cytosol)
   Rhea 14905, 14906; KEGG R01072; MetaNetX MNXR100287

19. Phosphoribosylglycinamide synthase, EC 6.3.4.13
   ATP + Glycine + 5-Phospho-beta-D-ribosylamine <-> ADP + N1-(5-Phospho-D-ribosyl)glycinamide + H+ + Phosphate  (cytosol)
   KEGG R04144; MetaNetX MNXR103139

20. GAR transformylase-T, EC 2.1.2.-
   ATP + Formate + N1-(5-Phospho-D-ribosyl)glycinamide -> ADP + N2-Formyl-N1-(5-phospho-D-ribosyl)glycinamide + H+ + Phosphate  (cytosol)
   Rhea 24829, 24830; KEGG R06974; MetaNetX MNXR100042

21. Phosphoribosylaminoimidazolesuccinocarboxamide synthase, EC 6.3.2.6
   5-amino-1-(5-phospho-D-ribosyl)imidazole-4-carboxylate + L-Aspartate + ATP -> (S)-2-[5-Amino-1-(5-phospho-D-ribosyl)imidazole-4-carboxamido]succinate + ADP + H+ + Phosphate  (cytosol)
   Genes: NP_bin_27_GM000486
   Rhea 22628, 22629; KEGG R04591; MetaNetX MNXR108987

Genes: NP_bin_27_GM000150, NP_bin_27_GM000196, NP_bin_27_GM000516, NP_bin_27_GM001025, NP_bin_27_GM000530, NP_bin_27_GM001574, NP_bin_27_GM000044, NP_bin_27_GM002084, NP_bin_27_GM000618, NP_bin_27_GM000636, NP_bin_27_GM001202, NP_bin_27_GM000195, NP_bin_27_GM000486, NP_bin_27_GM001524

Subsystem: Purine and Pyrimidine Biosynthesis